A KEGG organism pathway
Organism: Variovorax sp. EBFNA2 (Prokaryotes > Bacteria > Betaproteobacteria > Variovorax)
Genes are placed on KEGG's reference pathway by orthology. The organism may not use every step.
Only part of this genome's gene assignments is listed here.

Reactions
- L-Tyrosine => L-Tyrosyl-tRNA(Tyr). ATP + L-Tyrosine + tRNA(Tyr) <=> AMP + Diphosphate + L-Tyrosyl-tRNA(Tyr) (R02918, EC 6.1.1.1). Catalysed by tyrosyl-tRNA synthetase: tyrS (RZE79_26975).
- L-Alanine => L-Alanyl-tRNA. ATP + L-Alanine + tRNA(Ala) <=> AMP + Diphosphate + L-Alanyl-tRNA (R03038, EC 6.1.1.7). Catalysed by alanyl-tRNA synthetase: alaS (RZE79_12945).
- L-Arginine => L-Arginyl-tRNA(Arg). ATP + L-Arginine + tRNA(Arg) <=> AMP + Diphosphate + L-Arginyl-tRNA(Arg) (R03646, EC 6.1.1.19). Catalysed by arginyl-tRNA synthetase: argS (RZE79_02520).
- L-Asparaginyl-tRNA(Asn) => L-Aspartyl-tRNA(Asn). L-Asparaginyl-tRNA(Asn) + L-Glutamate + Orthophosphate + ADP <=> L-Aspartyl-tRNA(Asn) + L-Glutamine + ATP + H2O (R04212, EC 6.3.5.6). Catalysed by aspartyl-tRNA(Asn)/glutamyl-tRNA(Gln) amidotransferase subunit A: RZE79_09365, RZE79_25380; aspartyl-tRNA(Asn)/glutamyl-tRNA(Gln) amidotransferase subunit B: gatB (RZE79_01635); aspartyl-tRNA(Asn)/glutamyl-tRNA(Gln) amidotransferase subunit C: gatC (RZE79_01645).
- L-Cysteine => L-Cysteinyl-tRNA(Cys). ATP + L-Cysteine + tRNA(Cys) <=> AMP + Diphosphate + L-Cysteinyl-tRNA(Cys) (R03650, EC 6.1.1.16). Catalysed by cysteinyl-tRNA synthetase: cysS (RZE79_13400).
- Glutaminyl-tRNA => L-Glutamyl-tRNA(Gln). Glutaminyl-tRNA + L-Glutamate + Orthophosphate + ADP <=> L-Glutamyl-tRNA(Gln) + L-Glutamine + ATP + H2O (R03905, EC 6.3.5.7). Catalysed by aspartyl-tRNA(Asn)/glutamyl-tRNA(Gln) amidotransferase subunit A: RZE79_09365, RZE79_25380; aspartyl-tRNA(Asn)/glutamyl-tRNA(Gln) amidotransferase subunit B: gatB; aspartyl-tRNA(Asn)/glutamyl-tRNA(Gln) amidotransferase subunit C: gatC.
- Glycine => Glycyl-tRNA(Gly). ATP + Glycine + tRNA(Gly) <=> AMP + Diphosphate + Glycyl-tRNA(Gly) (R03654, EC 6.1.1.14). Catalysed by glycyl-tRNA synthetase alpha chain: glyQ (RZE79_27360); glycyl-tRNA synthetase beta chain: glyS (RZE79_27355).
- L-Histidine => L-Histidyl-tRNA(His). ATP + L-Histidine + tRNA(His) <=> AMP + Diphosphate + L-Histidyl-tRNA(His) (R03655, EC 6.1.1.21). Catalysed by histidyl-tRNA synthetase: hisS (RZE79_18570).
- L-Isoleucine => L-Isoleucyl-tRNA(Ile). ATP + L-Isoleucine + tRNA(Ile) <=> AMP + Diphosphate + L-Isoleucyl-tRNA(Ile) (R03656, EC 6.1.1.5). Catalysed by isoleucyl-tRNA synthetase: ileS (RZE79_24615).
- L-Leucine => L-Leucyl-tRNA. ATP + L-Leucine + tRNA(Leu) <=> AMP + Diphosphate + L-Leucyl-tRNA (R03657, EC 6.1.1.4). Catalysed by leucyl-tRNA synthetase: leuS (RZE79_02325).
- L-Lysine => L-Lysyl-tRNA. ATP + L-Lysine + tRNA(Lys) <=> AMP + Diphosphate + L-Lysyl-tRNA (R03658, EC 6.1.1.6). Catalysed by lysyl-tRNA synthetase, class II: lysS (RZE79_23745).
- L-Methionine => L-Methionyl-tRNA. ATP + L-Methionine + tRNA(Met) <=> AMP + Diphosphate + L-Methionyl-tRNA (R03659, EC 6.1.1.10). Catalysed by methionyl-tRNA synthetase: metG (RZE79_06890).
- L-Methionyl-tRNA + 10-Formyltetrahydrofolate <=> Tetrahydrofolate + N-Formylmethionyl-tRNA (R03940, EC 2.1.2.9). Catalysed by methionyl-tRNA formyltransferase: fmt (RZE79_29540).
- L-Phenylalanine => L-Phenylalanyl-tRNA(Phe). ATP + L-Phenylalanine + tRNA(Phe) <=> AMP + Diphosphate + L-Phenylalanyl-tRNA(Phe) (R03660, EC 6.1.1.20). Catalysed by phenylalanyl-tRNA synthetase alpha chain: pheS (RZE79_20175); phenylalanyl-tRNA synthetase beta chain: pheT (RZE79_20170).
- L-Serine => L-Seryl-tRNA(Ser). ATP + L-Serine + tRNA(Ser) <=> AMP + Diphosphate + L-Seryl-tRNA(Ser) (R03662, EC 6.1.1.11). Catalysed by seryl-tRNA synthetase: serS (RZE79_07160).
- L-Threonine => L-Threonyl-tRNA(Thr). ATP + L-Threonine + tRNA(Thr) <=> AMP + Diphosphate + L-Threonyl-tRNA(Thr) (R03663, EC 6.1.1.3). Catalysed by threonyl-tRNA synthetase: thrS (RZE79_20195).
- L-Aspartate => L-Aspartyl-tRNA(Asp). tRNA(Asp) + L-Aspartate + ATP <=> L-Aspartyl-tRNA(Asp) + Diphosphate + AMP (R05577, EC 6.1.1.12). Catalysed by aspartyl-tRNA synthetase: aspS (RZE79_06680).
- L-Glutamate => L-Glutamyl-tRNA(Glu). tRNA(Glu) + L-Glutamate + ATP <=> L-Glutamyl-tRNA(Glu) + Diphosphate + AMP (R05578, EC 6.1.1.17). Catalysed by glutamyl-tRNA synthetase: gltX (RZE79_22955).
- L-Serine => L-Seryl-tRNA(Sec). ATP + L-Serine + tRNA(Sec) <=> AMP + Diphosphate + L-Seryl-tRNA(Sec) (R08218, EC 6.1.1.11). Catalysed by seryl-tRNA synthetase: serS.

Other genes on the map
- RZE79_16930: tRNA-Asn [K14220]
- RZE79_16935: tRNA-Asn [K14220]
- RZE79_22945: tRNA-Glu [K14224]
- RZE79_10660: tRNA-His [K14226]
- RZE79_03060: tRNA-Trp [K14235]

Name of this pathway: Aminoacyl-tRNA biosynthesis - Variovorax sp. EBFNA2
KEGG pathway vae00970
Class: Genetic Information Processing > Translation
